A KEGG organism pathway
Organism: Amycolatopsis sp. BJA-103 (Prokaryotes > Bacteria > Actinomycetota > Amycolatopsis)
Projected from a reference pathway through KEGG orthologs, so not all of it need apply to this organism.

[Reaction sequence 1 (genes listed for only part of it)]
Step 1: Palmitoyl-CoA => trans-Hexadec-2-enoyl-CoA. Palmitoyl-CoA + FAD <=> trans-Hexadec-2-enoyl-CoA + FADH2 (R01279, EC 1.3.3.6, 1.3.8.7, 1.3.8.8). Catalysed by acyl-CoA oxidase: BKN51_27750; acyl-CoA dehydrogenase: BKN51_06965, BKN51_07230, BKN51_26940, BKN51_29140, BKN51_29240; long-chain-acyl-CoA dehydrogenase: BKN51_04810.
Step 2: trans-Hexadec-2-enoyl-CoA <=> (S)-3-Hydroxyhexadecanoyl-CoA. (S)-3-Hydroxyhexadecanoyl-CoA <=> trans-Hexadec-2-enoyl-CoA + H2O (R04738, EC 4.2.1.17). Catalysed by enoyl-CoA hydratase: BKN51_15215, BKN51_25080, BKN51_36940; 3-hydroxyacyl-CoA dehydrogenase / enoyl-CoA hydratase / 3-hydroxybutyryl-CoA epimerase: BKN51_26915.
Step 3: (S)-3-Hydroxyhexadecanoyl-CoA <=> 3-Oxopalmitoyl-CoA. (S)-3-Hydroxyhexadecanoyl-CoA + NAD+ <=> 3-Oxopalmitoyl-CoA + NADH + H+ (R04737, EC 1.1.1.35). Catalysed by 3-hydroxyacyl-CoA dehydrogenase / enoyl-CoA hydratase / 3-hydroxybutyryl-CoA epimerase: BKN51_26915.
Step 4: 3-Oxopalmitoyl-CoA <=> Tetradecanoyl-CoA + Acetyl-CoA. Tetradecanoyl-CoA + Acetyl-CoA <=> CoA + 3-Oxopalmitoyl-CoA (R03991, EC 2.3.1.16). Catalysed by acetyl-CoA acyltransferase: BKN51_05720, BKN51_11850, BKN51_40505.
Step 5: Tetradecanoyl-CoA => trans-Tetradec-2-enoyl-CoA. Tetradecanoyl-CoA + FAD <=> trans-Tetradec-2-enoyl-CoA + FADH2 (R03990, EC 1.3.3.6, 1.3.8.7, 1.3.8.8). Catalysed by acyl-CoA oxidase: BKN51_27750; acyl-CoA dehydrogenase: BKN51_06965, BKN51_07230, BKN51_26940, BKN51_29140, BKN51_29240; long-chain-acyl-CoA dehydrogenase: BKN51_04810.
Step 6: trans-Tetradec-2-enoyl-CoA <=> (S)-3-Hydroxytetradecanoyl-CoA. (S)-3-Hydroxytetradecanoyl-CoA <=> trans-Tetradec-2-enoyl-CoA + H2O (R04740, EC 4.2.1.17). Catalysed by enoyl-CoA hydratase: BKN51_15215, BKN51_25080, BKN51_36940; 3-hydroxyacyl-CoA dehydrogenase / enoyl-CoA hydratase / 3-hydroxybutyryl-CoA epimerase: BKN51_26915.
Step 7: (S)-3-Hydroxytetradecanoyl-CoA <=> 3-Oxotetradecanoyl-CoA. (S)-3-Hydroxytetradecanoyl-CoA + NAD+ <=> 3-Oxotetradecanoyl-CoA + NADH (R04739, EC 1.1.1.35). Catalysed by 3-hydroxyacyl-CoA dehydrogenase / enoyl-CoA hydratase / 3-hydroxybutyryl-CoA epimerase: BKN51_26915.
Step 8: 3-Oxotetradecanoyl-CoA <=> Lauroyl-CoA + Acetyl-CoA. Lauroyl-CoA + Acetyl-CoA <=> CoA + 3-Oxotetradecanoyl-CoA (R03858, EC 2.3.1.16). Catalysed by acetyl-CoA acyltransferase: BKN51_05720, BKN51_11850, BKN51_40505.
Step 9: Lauroyl-CoA => 2-trans-Dodecenoyl-CoA. Lauroyl-CoA + FAD <=> 2-trans-Dodecenoyl-CoA + FADH2 (R03857, EC 1.3.3.6, 1.3.8.7, 1.3.8.8). Catalysed by acyl-CoA oxidase: BKN51_27750; acyl-CoA dehydrogenase: BKN51_06965, BKN51_07230, BKN51_26940, BKN51_29140, BKN51_29240; long-chain-acyl-CoA dehydrogenase: BKN51_04810.
Step 10: 2-trans-Dodecenoyl-CoA <=> (S)-3-Hydroxydodecanoyl-CoA. (S)-3-Hydroxydodecanoyl-CoA <=> 2-trans-Dodecenoyl-CoA + H2O (R04170, EC 4.2.1.17). Catalysed by enoyl-CoA hydratase: BKN51_15215, BKN51_25080, BKN51_36940; 3-hydroxyacyl-CoA dehydrogenase / enoyl-CoA hydratase / 3-hydroxybutyryl-CoA epimerase: BKN51_26915.
Step 11: (S)-3-Hydroxydodecanoyl-CoA <=> 3-Oxododecanoyl-CoA. (S)-3-Hydroxydodecanoyl-CoA + NAD+ <=> 3-Oxododecanoyl-CoA + NADH + H+ (R04741, EC 1.1.1.35). Catalysed by 3-hydroxyacyl-CoA dehydrogenase / enoyl-CoA hydratase / 3-hydroxybutyryl-CoA epimerase: BKN51_26915.
Step 12: 3-Oxododecanoyl-CoA <=> Decanoyl-CoA + Acetyl-CoA. Decanoyl-CoA + Acetyl-CoA <=> CoA + 3-Oxododecanoyl-CoA (R04742, EC 2.3.1.16). Catalysed by acetyl-CoA acyltransferase: BKN51_05720, BKN51_11850, BKN51_40505.
Step 13: Decanoyl-CoA => trans-Dec-2-enoyl-CoA. Decanoyl-CoA + FAD <=> trans-Dec-2-enoyl-CoA + FADH2 (R04754, EC 1.3.3.6, 1.3.8.7, 1.3.8.8). Catalysed by acyl-CoA oxidase: BKN51_27750; acyl-CoA dehydrogenase: BKN51_06965, BKN51_07230, BKN51_26940, BKN51_29140, BKN51_29240; long-chain-acyl-CoA dehydrogenase: BKN51_04810.
Step 14: trans-Dec-2-enoyl-CoA <=> (S)-Hydroxydecanoyl-CoA. (S)-Hydroxydecanoyl-CoA <=> trans-Dec-2-enoyl-CoA + H2O (R04744, EC 4.2.1.17). Catalysed by enoyl-CoA hydratase: BKN51_15215, BKN51_25080, BKN51_36940; 3-hydroxyacyl-CoA dehydrogenase / enoyl-CoA hydratase / 3-hydroxybutyryl-CoA epimerase: BKN51_26915.
Step 15: (S)-Hydroxydecanoyl-CoA <=> 3-Oxodecanoyl-CoA. Reaction R04743. No gene is listed for this step.
Step 16: 3-Oxodecanoyl-CoA <=> Octanoyl-CoA + Acetyl-CoA. Octanoyl-CoA + Acetyl-CoA <=> CoA + 3-Oxodecanoyl-CoA (R03778, EC 2.3.1.16). Catalysed by acetyl-CoA acyltransferase: BKN51_05720, BKN51_11850, BKN51_40505.
Step 17: Octanoyl-CoA => trans-Oct-2-enoyl-CoA. Octanoyl-CoA + FAD <=> trans-Oct-2-enoyl-CoA + FADH2 (R03777, EC 1.3.3.6, 1.3.8.7, 1.3.8.8). Catalysed by acyl-CoA oxidase: BKN51_27750; acyl-CoA dehydrogenase: BKN51_06965, BKN51_07230, BKN51_26940, BKN51_29140, BKN51_29240; long-chain-acyl-CoA dehydrogenase: BKN51_04810.
Step 18: trans-Oct-2-enoyl-CoA <=> (S)-3-Hydroxyoctanoyl-CoA. (S)-3-Hydroxyoctanoyl-CoA <=> trans-Oct-2-enoyl-CoA + H2O (R04746, EC 4.2.1.17). Catalysed by enoyl-CoA hydratase: BKN51_15215, BKN51_25080, BKN51_36940; 3-hydroxyacyl-CoA dehydrogenase / enoyl-CoA hydratase / 3-hydroxybutyryl-CoA epimerase: BKN51_26915.
Step 19: (S)-3-Hydroxyoctanoyl-CoA <=> 3-Oxooctanoyl-CoA. (S)-3-Hydroxyoctanoyl-CoA + NAD+ <=> 3-Oxooctanoyl-CoA + NADH + H+ (R04745, EC 1.1.1.35). Catalysed by 3-hydroxyacyl-CoA dehydrogenase / enoyl-CoA hydratase / 3-hydroxybutyryl-CoA epimerase: BKN51_26915.
Step 20: 3-Oxooctanoyl-CoA <=> Hexanoyl-CoA + Acetyl-CoA. Hexanoyl-CoA + Acetyl-CoA <=> CoA + 3-Oxooctanoyl-CoA (R04747, EC 2.3.1.16). Catalysed by acetyl-CoA acyltransferase: BKN51_05720, BKN51_11850, BKN51_40505.
Step 21: Hexanoyl-CoA => trans-Hex-2-enoyl-CoA. Hexanoyl-CoA + FAD <=> trans-Hex-2-enoyl-CoA + FADH2 (R04751, EC 1.3.3.6, 1.3.8.7, 1.3.8.8). Catalysed by acyl-CoA oxidase: BKN51_27750; acyl-CoA dehydrogenase: BKN51_06965, BKN51_07230, BKN51_26940, BKN51_29140, BKN51_29240; long-chain-acyl-CoA dehydrogenase: BKN51_04810.
Step 22: trans-Hex-2-enoyl-CoA <=> (S)-Hydroxyhexanoyl-CoA. (S)-Hydroxyhexanoyl-CoA <=> trans-Hex-2-enoyl-CoA + H2O (R04749, EC 4.2.1.17). Catalysed by enoyl-CoA hydratase: BKN51_15215, BKN51_25080, BKN51_36940; 3-hydroxyacyl-CoA dehydrogenase / enoyl-CoA hydratase / 3-hydroxybutyryl-CoA epimerase: BKN51_26915.
Step 23: (S)-Hydroxyhexanoyl-CoA <=> 3-Oxohexanoyl-CoA. (S)-Hydroxyhexanoyl-CoA + NAD+ <=> 3-Oxohexanoyl-CoA + NADH + H+ (R04748, EC 1.1.1.35). Catalysed by 3-hydroxyacyl-CoA dehydrogenase / enoyl-CoA hydratase / 3-hydroxybutyryl-CoA epimerase: BKN51_26915.
Step 24: 3-Oxohexanoyl-CoA <=> Butanoyl-CoA + Acetyl-CoA. Acetyl-CoA + Butanoyl-CoA <=> CoA + 3-Oxohexanoyl-CoA (R01177, EC 2.3.1.16, 2.3.1.9). Catalysed by acetyl-CoA C-acetyltransferase: BKN51_01040, BKN51_05125, BKN51_05245, BKN51_05265, BKN51_25245, BKN51_26920, BKN51_27870, BKN51_33270; acetyl-CoA acyltransferase: BKN51_05720, BKN51_11850, BKN51_40505.
Step 25: Butanoyl-CoA <=> Crotonoyl-CoA. Butanoyl-CoA + FAD <=> FADH2 + Crotonoyl-CoA (R01175, EC 1.3.3.6, 1.3.8.7). Catalysed by acyl-CoA oxidase: BKN51_27750; acyl-CoA dehydrogenase: BKN51_06965, BKN51_07230, BKN51_26940, BKN51_29140, BKN51_29240.
Step 26: Crotonoyl-CoA <=> (S)-3-Hydroxybutanoyl-CoA. (S)-3-Hydroxybutanoyl-CoA <=> Crotonoyl-CoA + H2O (R03026, EC 4.2.1.17). Catalysed by enoyl-CoA hydratase: BKN51_15215, BKN51_25080, BKN51_36940; 3-hydroxyacyl-CoA dehydrogenase / enoyl-CoA hydratase / 3-hydroxybutyryl-CoA epimerase: BKN51_26915.
Step 27: (S)-3-Hydroxybutanoyl-CoA <=> Acetoacetyl-CoA. (S)-3-Hydroxybutanoyl-CoA + NAD+ <=> Acetoacetyl-CoA + NADH + H+ (R01975, EC 1.1.1.35). Catalysed by 3-hydroxyacyl-CoA dehydrogenase / enoyl-CoA hydratase / 3-hydroxybutyryl-CoA epimerase: BKN51_26915.
Step 28: Acetoacetyl-CoA <=> Acetyl-CoA. 2 Acetyl-CoA <=> CoA + Acetoacetyl-CoA (R00238, EC 2.3.1.16, 2.3.1.9). Catalysed by acetyl-CoA C-acetyltransferase: BKN51_01040, BKN51_05125, BKN51_05245, BKN51_05265, BKN51_25245, BKN51_26920, BKN51_27870, BKN51_33270; acetyl-CoA acyltransferase: BKN51_05720, BKN51_11850, BKN51_40505.

[Reaction sequence 2 (genes listed for only part of it)]
Step 1: Acetyl-CoA => Malonyl-CoA. ATP + Acetyl-CoA + HCO3- <=> ADP + Orthophosphate + Malonyl-CoA (R00742, EC 6.4.1.2). Catalysed by acetyl-CoA/propionyl-CoA/long-chain acyl-CoA carboxylase, biotin carboxylase, biotin carboxyl carrier protein: BKN51_38755.
Step 2: Malonyl-CoA => Malonyl-[acyl-carrier protein]. Malonyl-CoA + Acyl-carrier protein <=> CoA + Malonyl-[acyl-carrier protein] (R01626, EC 2.3.1.39). Catalysed by [acyl-carrier-protein] S-malonyltransferase: BKN51_07100, BKN51_22550.
Step 3: From the substrate of step 1: Acetyl-CoA => Acetyl-[acyl-carrier protein]. Reaction R01624. No gene is listed for this step.
Step 4: Acetyl-[acyl-carrier protein] + Malonyl-[acyl-carrier protein] => Acetoacetyl-[acp]. Acetyl-[acyl-carrier protein] + Malonyl-[acyl-carrier protein] <=> Acetoacetyl-[acp] + CO2 + Acyl-carrier protein (R04355, EC 2.3.1.179). Catalysed by 3-oxoacyl-[acyl-carrier-protein] synthase II: BKN51_22565, BKN51_40650.
  Alternative to steps 3-4: Acetyl-CoA + Malonyl-[acyl-carrier protein] => Acetoacetyl-[acp]. Acetyl-CoA + Malonyl-[acyl-carrier protein] <=> Acetoacetyl-[acp] + CoA + CO2 (R10707, EC 2.3.1.180). Catalysed by 3-oxoacyl-[acyl-carrier-protein] synthase III: BKN51_22555, BKN51_28060, BKN51_35500, BKN51_41135.

[Further reactions]
  Acetoacetyl-[acp] => (3R)-3-Hydroxybutanoyl-[acyl-carrier protein]. (3R)-3-Hydroxybutanoyl-[acyl-carrier protein] + NADP+ <=> Acetoacetyl-[acp] + NADPH + H+ (R04533, EC 1.1.1.100). Catalysed by 3-oxoacyl-[acyl-carrier protein] reductase: BKN51_05115, BKN51_07245, BKN51_13715, BKN51_15685, BKN51_33265, BKN51_33805, BKN51_35155, BKN51_35635.
  But-2-enoyl-[acyl-carrier protein] => Butyryl-[acp]. Butyryl-[acp] + NAD+ <=> But-2-enoyl-[acyl-carrier protein] + NADH + H+ (R04429, EC 1.3.1.9). Catalysed by enoyl-[acyl-carrier protein] reductase II: BKN51_08620.
  Butyryl-[acp] + Malonyl-[acyl-carrier protein] => 3-Oxohexanoyl-[acp]. Butyryl-[acp] + Malonyl-[acyl-carrier protein] <=> 3-Oxohexanoyl-[acp] + CO2 + Acyl-carrier protein (R04952, EC 2.3.1.179). Catalysed by 3-oxoacyl-[acyl-carrier-protein] synthase II: BKN51_22565, BKN51_40650.
  3-Oxohexanoyl-[acp] => (3R)-3-Hydroxyhexanoyl-[acyl-carrier protein]. (3R)-3-Hydroxyhexanoyl-[acyl-carrier protein] + NADP+ <=> 3-Oxohexanoyl-[acp] + NADPH + H+ (R04953, EC 1.1.1.100). Catalysed by 3-oxoacyl-[acyl-carrier protein] reductase: BKN51_05115, BKN51_07245, BKN51_13715, BKN51_15685, BKN51_33265, BKN51_33805, BKN51_35155, BKN51_35635.
  trans-Hex-2-enoyl-[acp] => Hexanoyl-[acp]. Hexanoyl-[acp] + NAD+ <=> trans-Hex-2-enoyl-[acp] + NADH + H+ (R04955, EC 1.3.1.9). Catalysed by enoyl-[acyl-carrier protein] reductase II: BKN51_08620.
  Hexanoyl-[acp] + Malonyl-[acyl-carrier protein] => 3-Oxooctanoyl-[acp]. Hexanoyl-[acp] + Malonyl-[acyl-carrier protein] <=> 3-Oxooctanoyl-[acp] + CO2 + Acyl-carrier protein (R04957, EC 2.3.1.179). Catalysed by 3-oxoacyl-[acyl-carrier-protein] synthase II: BKN51_22565, BKN51_40650.
  3-Oxooctanoyl-[acp] => (3R)-3-Hydroxyoctanoyl-[acyl-carrier protein]. (3R)-3-Hydroxyoctanoyl-[acyl-carrier protein] + NADP+ <=> 3-Oxooctanoyl-[acp] + NADPH + H+ (R04536, EC 1.1.1.100). Catalysed by 3-oxoacyl-[acyl-carrier protein] reductase: BKN51_05115, BKN51_07245, BKN51_13715, BKN51_15685, BKN51_33265, BKN51_33805, BKN51_35155, BKN51_35635.
  trans-Oct-2-enoyl-[acp] => Octanoyl-[acp]. Octanoyl-[acp] + NAD+ <=> trans-Oct-2-enoyl-[acp] + NADH + H+ (R04958, EC 1.3.1.9). Catalysed by enoyl-[acyl-carrier protein] reductase II: BKN51_08620.
  Octanoyl-[acp] + Malonyl-[acyl-carrier protein] => 3-Oxodecanoyl-[acp]. Octanoyl-[acp] + Malonyl-[acyl-carrier protein] <=> 3-Oxodecanoyl-[acp] + CO2 + Acyl-carrier protein (R04960, EC 2.3.1.179). Catalysed by 3-oxoacyl-[acyl-carrier-protein] synthase II: BKN51_22565, BKN51_40650.
  3-Oxodecanoyl-[acp] => (3R)-3-Hydroxydecanoyl-[acyl-carrier protein]. (3R)-3-Hydroxydecanoyl-[acyl-carrier protein] + NADP+ <=> 3-Oxodecanoyl-[acp] + NADPH (R04534, EC 1.1.1.100). Catalysed by 3-oxoacyl-[acyl-carrier protein] reductase: BKN51_05115, BKN51_07245, BKN51_13715, BKN51_15685, BKN51_33265, BKN51_33805, BKN51_35155, BKN51_35635.
  trans-Dec-2-enoyl-[acp] => Decanoyl-[acp]. Decanoyl-[acp] + NAD+ <=> trans-Dec-2-enoyl-[acp] + NADH + H+ (R04961, EC 1.3.1.9). Catalysed by enoyl-[acyl-carrier protein] reductase II: BKN51_08620.
  Decanoyl-[acp] + Malonyl-[acyl-carrier protein] => 3-Oxododecanoyl-[acp]. Decanoyl-[acp] + Malonyl-[acyl-carrier protein] <=> 3-Oxododecanoyl-[acp] + CO2 + Acyl-carrier protein (R04963, EC 2.3.1.179). Catalysed by 3-oxoacyl-[acyl-carrier-protein] synthase II: BKN51_22565, BKN51_40650.
  3-Oxododecanoyl-[acp] => (3R)-3-Hydroxydodecanoyl-[acyl-carrier protein]. (3R)-3-Hydroxydodecanoyl-[acyl-carrier protein] + NADP+ <=> 3-Oxododecanoyl-[acp] + NADPH + H+ (R04964, EC 1.1.1.100). Catalysed by 3-oxoacyl-[acyl-carrier protein] reductase: BKN51_05115, BKN51_07245, BKN51_13715, BKN51_15685, BKN51_33265, BKN51_33805, BKN51_35155, BKN51_35635.
  trans-Dodec-2-enoyl-[acp] => Dodecanoyl-[acyl-carrier protein]. Dodecanoyl-[acyl-carrier protein] + NAD+ <=> trans-Dodec-2-enoyl-[acp] + NADH + H+ (R04724, EC 1.3.1.9). Catalysed by enoyl-[acyl-carrier protein] reductase II: BKN51_08620.
  Dodecanoyl-[acyl-carrier protein] + Malonyl-[acyl-carrier protein] => 3-Oxotetradecanoyl-[acp]. Dodecanoyl-[acyl-carrier protein] + Malonyl-[acyl-carrier protein] <=> 3-Oxotetradecanoyl-[acp] + CO2 + Acyl-carrier protein (R04726, EC 2.3.1.179). Catalysed by 3-oxoacyl-[acyl-carrier-protein] synthase II: BKN51_22565, BKN51_40650.
  3-Oxotetradecanoyl-[acp] => (3R)-3-Hydroxytetradecanoyl-[acyl-carrier protein]. (3R)-3-Hydroxytetradecanoyl-[acyl-carrier protein] + NADP+ <=> 3-Oxotetradecanoyl-[acp] + NADPH + H+ (R04566, EC 1.1.1.100). Catalysed by 3-oxoacyl-[acyl-carrier protein] reductase: BKN51_05115, BKN51_07245, BKN51_13715, BKN51_15685, BKN51_33265, BKN51_33805, BKN51_35155, BKN51_35635.
  trans-Tetradec-2-enoyl-[acp] => Tetradecanoyl-[acp]. Tetradecanoyl-[acp] + NAD+ <=> trans-Tetradec-2-enoyl-[acp] + NADH + H+ (R04966, EC 1.3.1.9). Catalysed by enoyl-[acyl-carrier protein] reductase II: BKN51_08620.
  Tetradecanoyl-[acp] + Malonyl-[acyl-carrier protein] => 3-Oxohexadecanoyl-[acp]. Tetradecanoyl-[acp] + Malonyl-[acyl-carrier protein] <=> 3-Oxohexadecanoyl-[acp] + CO2 + Acyl-carrier protein (R04968, EC 2.3.1.179). Catalysed by 3-oxoacyl-[acyl-carrier-protein] synthase II: BKN51_22565, BKN51_40650.
  3-Oxohexadecanoyl-[acp] => (3R)-3-Hydroxypalmitoyl-[acyl-carrier protein]. (3R)-3-Hydroxypalmitoyl-[acyl-carrier protein] + NADP+ <=> 3-Oxohexadecanoyl-[acp] + NADPH + H+ (R04543, EC 1.1.1.100). Catalysed by 3-oxoacyl-[acyl-carrier protein] reductase: BKN51_05115, BKN51_07245, BKN51_13715, BKN51_15685, BKN51_33265, BKN51_33805, BKN51_35155, BKN51_35635.
  trans-Hexadec-2-enoyl-[acp] => Hexadecanoyl-[acp]. Hexadecanoyl-[acp] + NAD+ <=> trans-Hexadec-2-enoyl-[acp] + NADH + H+ (R04969, EC 1.3.1.9). Catalysed by enoyl-[acyl-carrier protein] reductase II: BKN51_08620.
  (6Z,9Z,12Z,15Z,18Z,21Z)-Tetracosahexaenoyl-CoA => (2E,6Z,9Z,12Z,15Z,18Z,21Z)-Tetracosaheptaenoyl-CoA. (6Z,9Z,12Z,15Z,18Z,21Z)-Tetracosahexaenoyl-CoA + Oxygen <=> (2E,6Z,9Z,12Z,15Z,18Z,21Z)-Tetracosaheptaenoyl-CoA + Hydrogen peroxide (R07934, EC 1.3.3.6). Catalysed by acyl-CoA oxidase: BKN51_27750.
  (6Z,9Z,12Z,15Z,18Z)-Tetracosapentaenoyl-CoA => (2E,6Z,9Z,12Z,15Z,18Z)-Tetracosahexaenoyl-CoA. (6Z,9Z,12Z,15Z,18Z)-Tetracosapentaenoyl-CoA + Oxygen <=> (2E,6Z,9Z,12Z,15Z,18Z)-Tetracosahexaenoyl-CoA + Hydrogen peroxide (R07950, EC 1.3.3.6). Catalysed by acyl-CoA oxidase: BKN51_27750.
  Hexadecanoic acid => Palmitoyl-CoA. ATP + Hexadecanoic acid + CoA <=> AMP + Palmitoyl-CoA + Diphosphate (R01280, EC 6.2.1.3). Catalysed by long-chain-fatty-acid---CoA ligase: BKN51_04655, BKN51_05280, BKN51_07105, BKN51_22480, BKN51_36570, BKN51_39030.
  Hexadecanoyl-[acp] => 3-Oxostearoyl-[acp]. Hexadecanoyl-[acp] + Malonyl-[acyl-carrier protein] <=> 3-Oxostearoyl-[acp] + Acyl-carrier protein + CO2 (R07762, EC 2.3.1.179). Catalysed by 3-oxoacyl-[acyl-carrier-protein] synthase II: BKN51_22565, BKN51_40650.
  3-Oxostearoyl-[acp] => (3R)-3-Hydroxyoctadecanoyl-[acyl-carrier protein]. 3-Oxostearoyl-[acp] + NADPH + H+ <=> (3R)-3-Hydroxyoctadecanoyl-[acyl-carrier protein] + NADP+ (R07763, EC 1.1.1.100). Catalysed by 3-oxoacyl-[acyl-carrier protein] reductase: BKN51_05115, BKN51_07245, BKN51_13715, BKN51_15685, BKN51_33265, BKN51_33805, BKN51_35155, BKN51_35635.
  (2E)-Octadecenoyl-[acp] => Octadecanoyl-[acyl-carrier protein]. (2E)-Octadecenoyl-[acp] + NADH + H+ <=> Octadecanoyl-[acyl-carrier protein] + NAD+ (R07765, EC 1.3.1.9). Catalysed by enoyl-[acyl-carrier protein] reductase II: BKN51_08620.
  Links Octadecanoyl-[acyl-carrier protein] and Oleoyl-[acyl-carrier protein]. Octadecanoyl-[acyl-carrier protein] + 2 Reduced ferredoxin + Oxygen + 2 H+ <=> Oleoyl-[acyl-carrier protein] + 2 Oxidized ferredoxin + 2 H2O (R03370, EC 1.14.19.2). Catalysed by acyl-[acyl-carrier protein] desaturase: BKN51_42220.
  Links Stearoyl-CoA and Oleoyl-CoA. Stearoyl-CoA + 2 Ferrocytochrome b5 + Oxygen + 2 H+ <=> Oleoyl-CoA + 2 Ferricytochrome b5 + 2 H2O (R02222, EC 1.14.19.1). Catalysed by stearoyl-CoA desaturase (Delta-9 desaturase): BKN51_06675, BKN51_25025, BKN51_28330.
  Links Stearoyl-CoA and Oleoyl-CoA. Stearoyl-CoA + NADPH + H+ + Oxygen <=> Oleoyl-CoA + NADP+ + 2 H2O (R12048, EC 1.14.19.-). Catalysed by NADPH-dependent stearoyl-CoA 9-desaturase: BKN51_22630, BKN51_30520; stearoyl-CoA 9-desaturase NADPH oxidoreductase: BKN51_22625.

The pathway described above: Fatty acid metabolism - Amycolatopsis sp. BJA-103
KEGG pathway amyb01212
Class: Pathway map

[Modules complete in this genome]
  beta-Oxidation, acyl-CoA synthesis (M00086)
  beta-Oxidation (M00087)
